Riboflavin metabolism in Lactobacillus gasseri
Subsystem of Lactobacillus gasseri 224-1 (Tjmoutinho/Lactobacillus), a genome-scale metabolic model of Lactobacillus gasseri. It holds 3 reactions and 2 genes.
The model file names no subsystems; reactions are grouped by the subsystem or pathway that their identifiers have in BiGG, VMH, KEGG or MetaCyc, so a group may be only a fragment of its pathway.

1. ATP:riboflavin 5'-phosphotransferase (rxn00392_c), EC 2.7.1.26
   ATP + Riboflavin ⇌ ADP + FMN + H+  (cytosol)
   Genes: 679196_._3_._peg_._142 and 679196_._3_._peg_._142

2. ATP:FMN adenylyltransferase (rxn00122_c), EC 2.7.7.2
   ATP + FMN → PPi + FAD  (cytosol)
   Genes: 679196_._3_._peg_._142 and 679196_._3_._peg_._142

3. 5-amino-6-(D-ribitylamino)uracil butanedionetransferase (rxn03080_c), EC 2.5.1.78
   4--1-D-Ribitylamino-5-aminouracil + 3-4-dihydroxy-2-butanone4-phosphate ⇌ 2 H2O + Phosphate + H+ + 6-7-Dimethyl-8--1-D-ribityllumazine  (cytosol)
   Genes: 679196_._3_._peg_._1291